# Nitrogen metabolism - Gordonia sp. 135
KEGG pathway god00910
Organism: Gordonia sp. 135 (Prokaryotes > Bacteria > Actinomycetota > Gordonia)
Derived from the reference map by orthology, which does not show that the pathway is active here.
Only part of this genome's gene assignments is listed here.
Class: Metabolism > Energy metabolism

The biological process of the nitrogen cycle is a complex interplay among different microorganisms catalyzing different reactions, where nitrogen is found in various oxidation states ranging from +5 in nitrate to -3 in ammonia. The core nitrogen cycle involves four reduction pathways and two oxidation pathways. Nitrogen fixation is the process of reducing atmospheric molecular nitrogen to ammonia, a biologically useful reduced form incorporated into amino acids and other vital compounds. The ability of fixing atmospheric nitrogen by the nitrogenase enzyme complex is present in restricted prokaryotes (diazotrophs). The other reduction pathways are assimilatory nitrate reduction and dissimilatory nitrate reduction both for conversion to ammonia, and denitrification. Denitrification is a respiration in which nitrate or nitrite is reduced as a terminal electron acceptor under low oxygen or anoxic conditions, producing gaseous nitrogen compounds (N2, NO and N2O) to the atmosphere. The two oxidation pathways are nitrification and anaerobic ammonium oxidation (anammox). Nitrification is the oxidation of ammonia (NH3) with oxygen into nitrite followed by the oxidation of nitrite into nitrate. The first step is performed by ammonia-oxidizing microorganisms (e.g., Nitrosomonas and Nitrosococcus) and the second step by nitrite-oxidizing microorganisms (e.g., Nitrobacter). Anammox is a biochemical process of oxidizing ammonium (NH4+) into dinitrogen gas (N2) using nitrite as an electron acceptor. It occurs in the anammoxosome, a membrane bound compartment inside the cytoplasm, of anammox bacteria (e.g., Planctomycetes).

## Assimilatory nitrate reduction, nitrate => ammonia (module M00531, partly present)
Step 1: Nitrate => Nitrite. Reaction R00791 or R00794 or R00796 or R00798.
Step 2: Nitrite => Ammonia. Ammonia + 3 NAD+ + 2 H2O <=> Nitrite + 3 NADH + 3 H+ (R00787, EC 1.7.1.15, 1.7.1.4). Catalysed by nitrite reductase (NADH) large subunit: nirB (GKZ92_17160); nitrite reductase (NADH) small subunit: GKZ92_17155; nitrite reductase [NAD(P)H] small subunit: GKZ92_06755; nitrite reductase [NAD(P)H] large subunit: GKZ92_06750. Alternatively: Ammonia + 3 NADP+ + 2 H2O <=> Nitrite + 3 NADPH + 3 H+ (R00789, EC 1.7.1.4). Catalysed by nitrite reductase [NAD(P)H] small subunit: GKZ92_06755; nitrite reductase [NAD(P)H] large subunit: GKZ92_06750.

## Further reactions
  Ammonia => L-Glutamine. ATP + L-Glutamate + Ammonia <=> ADP + Orthophosphate + L-Glutamine (R00253, EC 6.3.1.2). Catalysed by glutamine synthetase: GKZ92_06235, glnA (GKZ92_14800), glnA (GKZ92_14830), GKZ92_15625, GKZ92_22060, glnT (GKZ92_22490).
  L-Glutamate <=> Ammonia. L-Glutamate + NAD+ + H2O <=> 2-Oxoglutarate + Ammonia + NADH + H+ (R00243, EC 1.4.1.2). Catalysed by glutamate dehydrogenase: GKZ92_14065.
  L-Glutamate <=> Ammonia. L-Glutamate + NADP+ + H2O <=> 2-Oxoglutarate + Ammonia + NADPH + H+ (R00248, EC 1.4.1.13, 1.4.1.4). Catalysed by glutamate dehydrogenase (NADP+): GKZ92_10700; glutamate synthase (NADPH) large chain: gltB (GKZ92_00910), gltB (GKZ92_09445); glutamate synthase (NADPH) small chain: gltD (GKZ92_00915), gltD (GKZ92_09450).
  L-Glutamine => L-Glutamate. 2 L-Glutamate + NADP+ <=> L-Glutamine + 2-Oxoglutarate + NADPH + H+ (R00114, EC 1.4.1.13). Catalysed by glutamate synthase (NADPH) large chain: gltB; glutamate synthase (NADPH) small chain: gltD.
  CO2 => HCO3-. HCO3- + H+ <=> CO2 + H2O (R10092, EC 4.2.1.1). Catalysed by carbonic anhydrase: GKZ92_04185, GKZ92_15985.
  HCO3- + Cyanate => Carbamate. Cyanate + H+ + HCO3- <=> CO2 + Carbamate (R03546, EC 4.2.1.104). Catalysed by cyanate lyase: cynS (GKZ92_16545).
  2-Nitropropane => Nitrite. Ethylnitronate + Oxygen + Reduced FMN <=> Acetaldehyde + Nitrite + FMN + H2O (R00025, EC 1.13.12.16). Catalysed by nitronate monooxygenase: GKZ92_11160.
